Ethylbenzene degradation in Shewanella baltica (strain OS195)
Subsystem of Path2Models BMID000000140856, a genome-scale metabolic model of Shewanella baltica (strain OS195). It holds 1 reaction and 2 genes.
The model assigns no subsystems; reactions are grouped by the KEGG pathway of their KEGG reaction, so a group may be only a fragment of its pathway. Arrows are two-way because the pipeline did not curate directions.

- CoA + 3-oxo-3-phenylpropionyl-CoA <=> acetyl-CoA(4-) + benzoyl-CoA in the intracellular. R05506 (EC 2.3.1.-, 2.3.1.16), encoded by Sbal195_0019 or Sbal195_2856. KEGG R05506.